One subsystem of 1496.2554.PATRIC.KEGGprot.bhi (csbl/cdifficile_diet_interactions), a genome-scale metabolic model of an organism or community that the file does not name: 3 reactions and 4 genes.
The model file names no subsystems; reactions are grouped by the subsystem or pathway that their identifiers have in BiGG, VMH, KEGG or MetaCyc, so a group may be only a fragment of its pathway.
Gene identifiers with a prefix, such as cdf:CD630_07330, appear to be sequence matches in KEGG and can belong to other species.

1. ATP:lipoate adenylyltransferase, EC 2.7.7.63
   ATP + (R)-Lipoic acid => PPi + Lipoyl-AMP  (cytosol)
   Genes: cdf:CD630_07330 or cdf:CD630_00460 or cdf:CD630_16540

2. rxn07585, EC 2.7.7.63
   Lipoyl-AMP + Apoprotein <=> Protein N6-(lipoyl)lysine + AMP + 2 H+  (cytosol)
   Genes: cdf:CD630_07330 or cdf:CD630_00460 or cdf:CD630_16540

3. octanoyl-[acp]:protein N6-octanoyltransferase, EC 2.3.1.181
   Apoprotein + Octanoyl-ACP <=> Protein N6-(octanoyl)lysine + H+ + ACP  (cytosol)
   Genes: bdo:EL88_08185

Genes: cdf:CD630_07330, cdf:CD630_00460, cdf:CD630_16540, bdo:EL88_08185

Subsystem: Lipoic acid metabolism